phaeogem Ectocarpus sp6 SP: gluconeogenesis I
Organism: Ectocarpus
12 reactions and 76 genes.

1. (S)-Malate:NADP+ oxidoreductase(oxaloacetate-decarboxylating) (1.1.1.39-RXN)
   NAD+ + (S)-malate → NADH + pyruvate + CO2  (cytosol)
   Genes: (Ecto_sp6_S_contig147_3877_1) or (Ecto_sp6_S_contig68_15691_1) or (Ecto_sp6_S_contig73_16424_1) or (Ecto_sp6_S_contig10_633_1) or (Ecto_sp6_S_contig60_14856_1)

2. 2-Phospho-D-glycerate hydro-lyase (2PGADEHYDRAT-RXN)
   2-phospho-D-glycerate ⇌ phosphoenolpyruvate + H2O  (cytosol)
   Genes: (Ecto_sp6_S_contig3_9117_1) or (Ecto_sp6_S_contig157_4334_1 and Ecto_sp6_S_contig237_7324_1) or (Ecto_sp6_S_contig13_2699_1)

3. ATP:oxaloacetate carboxy-lyase (transphosphorylating) (PEPCARBOXYKIN-RXN)
   oxaloacetate + ATP ⇌ CO2 + phosphoenolpyruvate + ADP  (cytosol)
   Genes: Ecto_sp6_S_contig8_17041_1

4. 2-Phospho-D-glycerate 2,3-phosphomutase (3PGAREARR-RXN)
   2-phospho-D-glycerate ⇌ 3-phospho-D-glycerate  (cytosol)
   Genes: (Ecto_sp6_S_contig51_13561_1) or (Ecto_sp6_S_contig16_4455_1) or (Ecto_sp6_S_contig28_8463_1) or (Ecto_sp6_S_contig48_12942_1) or (Ecto_sp6_S_contig41_11931_1) or (Ecto_sp6_S_contig14_3541_1) or (Ecto_sp6_S_contig42_12062_1) or (Ecto_sp6_S_contig40_11815_1) or (Ecto_sp6_S_contig123_2365_1) or (Ecto_sp6_S_contig61_14999_1) or (Ecto_sp6_S_contig14_3540_1) or (Ecto_sp6_S_contig115_1694_1)

5. ATP:3-phospho-D-glycerate 1-phosphotransferase (PHOSGLYPHOS-RXN)
   3-phospho-D-glycerate + ATP ⇌ 3-phospho-D-glyceroyl phosphate + ADP  (cytosol)
   Genes: (Ecto_sp6_S_contig85_17681_1) or (Ecto_sp6_S_contig7_16045_1) or (Ecto_sp6_S_contig46_12717_1) or (Ecto_sp6_S_contig9_18250_1) or (Ecto_sp6_S_contig21_6532_1) or (Ecto_sp6_S_contig39_11115_1) or (Ecto_sp6_S_contig263_8068_1 and Ecto_sp6_S_contig3_8855_1) or (Ecto_sp6_S_contig20_6305_1) or (Ecto_sp6_S_contig88_17865_1) or (Ecto_sp6_S_contig20_6305_1 and Ecto_sp6_S_contig20_6304_1) or (Ecto_sp6_S_contig46_12717_1 and Ecto_sp6_S_contig7_16045_1) or (Ecto_sp6_S_contig88_17866_1 and Ecto_sp6_S_contig88_17865_1) or (Ecto_sp6_S_contig88_17866_1) or (Ecto_sp6_S_contig20_6304_1 and Ecto_sp6_S_contig20_6305_1 and Ecto_sp6_S_contig85_17681_1)

6. D-Glyceraldehyde-3-phosphate:NAD+ oxidoreductase(phosphorylating) (GAPOXNPHOSPHN-RXN)
   D-glyceraldehyde 3-phosphate + phosphate + NAD+ ⇌ H+ + 3-phospho-D-glyceroyl phosphate + NADH  (cytosol)
   Genes: (Ecto_sp6_S_contig62_15058_1) or (Ecto_sp6_S_contig65_15366_1) or (Ecto_sp6_S_contig71_16279_1) or (Ecto_sp6_S_contig136_3276_1) or (Ecto_sp6_S_contig95_18599_1) or (Ecto_sp6_S_contig12_2167_1) or (Ecto_sp6_S_contig12_2168_1)

7. 1,6-Diphosphofructose aldolase (F16ALDOLASE-RXN)
   β-D-fructofuranose 1,6-bisphosphate ⇌ glycerone phosphate + D-glyceraldehyde 3-phosphate  (cytosol)
   Genes: (Ecto_sp6_S_contig104_961_1) or (Ecto_sp6_S_contig115_1728_1) or (Ecto_sp6_S_contig10_429_1) or (Ecto_sp6_S_contig41_11887_1) or (Ecto_sp6_S_contig64_15276_1) or (Ecto_sp6_S_contig39_11072_1) or (Ecto_sp6_S_contig9_18157_1) or (Ecto_sp6_S_contig23_7218_1) or (Ecto_sp6_S_contig27_8200_1)

8. D-Glyceraldehyde-3-phosphate ketol-isomerase (TRIOSEPISOMERIZATION-RXN)
   D-glyceraldehyde 3-phosphate ⇌ glycerone phosphate  (cytosol)
   Genes: (Ecto_sp6_S_contig5_13169_1) or (Ecto_sp6_S_contig43_12181_1) or (Ecto_sp6_S_contig71_16279_1) or (Ecto_sp6_S_contig413_12010_1) or (Ecto_sp6_S_contig413_12010_1 and Ecto_sp6_S_contig5_13169_1) or (Ecto_sp6_S_contig20_6304_1 and Ecto_sp6_S_contig20_6305_1 and Ecto_sp6_S_contig85_17681_1) or (Ecto_sp6_S_contig46_12717_1 and Ecto_sp6_S_contig7_16045_1)

9. D-fructose 1,6-diphosphatase (F16BDEPHOS-RXN)
   β-D-fructofuranose 1,6-bisphosphate + H2O → β-D-fructofuranose 6-phosphate + phosphate  (cytosol)
   Genes: (Ecto_sp6_S_contig121_2301_1) or (Ecto_sp6_S_contig45_12550_1) or (Ecto_sp6_S_contig1_288_1) or (Ecto_sp6_S_contig32_9644_1) or (Ecto_sp6_S_contig118_1871_1) or (Ecto_sp6_S_contig12_2195_1) or (Ecto_sp6_S_contig12_2195_1 and Ecto_sp6_S_contig33_9974_1 and Ecto_sp6_S_contig45_12550_1 and Ecto_sp6_S_contig32_9644_1) or (Ecto_sp6_S_contig33_9975_1) or (Ecto_sp6_S_contig47_12806_1) or (Ecto_sp6_S_contig33_9974_1)

10. beta-D-Glucose 6-phosphate ketol-isomerase (PGLUCISOM-RXN)
   α-D-glucose 6-phosphate ⇌ β-D-fructofuranose 6-phosphate  (cytosol)
   Genes: (Ecto_sp6_S_contig291_8710_1 and Ecto_sp6_S_contig291_8709_1 and Ecto_sp6_S_contig145_3831_1) or (Ecto_sp6_S_contig171_5008_1) or (Ecto_sp6_S_contig8_16970_1 and Ecto_sp6_S_contig276_8315_1) or (Ecto_sp6_S_contig291_8710_1 and Ecto_sp6_S_contig145_3831_1) or (Ecto_sp6_S_contig291_8709_1) or (Ecto_sp6_S_contig145_3831_1) or (Ecto_sp6_S_contig133_3176_1)

11. (S)-malate:NAD+ oxidoreductase (MALATE-DEH-RXN)
   (S)-malate + NAD+ ⇌ oxaloacetate + NADH + H+  (cytosol)
   Genes: (Ecto_sp6_S_contig19_5489_1) or (Ecto_sp6_S_contig41_12001_1) or (Ecto_sp6_S_contig25_7593_1) or (Ecto_sp6_S_contig156_4311_1) or (Ecto_sp6_S_contig19_5488_1)

12. (S)-Malate:NADP+ oxidoreductase(oxaloacetate-decarboxylating) (MALIC-NADP-RXN)
   (S)-malate + NADP+ → pyruvate + CO2 + NADPH  (cytosol)
   Genes: (Ecto_sp6_S_contig68_15691_1) or (Ecto_sp6_S_contig10_633_1) or (Ecto_sp6_S_contig147_3877_1) or (Ecto_sp6_S_contig60_14856_1) or (Ecto_sp6_S_contig2_6076_1) or (Ecto_sp6_S_contig2_6077_1) or (Ecto_sp6_S_contig73_16424_1)

Genes: Ecto_sp6_S_contig147_3877_1, Ecto_sp6_S_contig68_15691_1, Ecto_sp6_S_contig73_16424_1, Ecto_sp6_S_contig10_633_1, Ecto_sp6_S_contig60_14856_1, Ecto_sp6_S_contig3_9117_1, Ecto_sp6_S_contig157_4334_1, Ecto_sp6_S_contig237_7324_1, Ecto_sp6_S_contig13_2699_1, Ecto_sp6_S_contig51_13561_1, Ecto_sp6_S_contig16_4455_1, Ecto_sp6_S_contig28_8463_1, Ecto_sp6_S_contig48_12942_1, Ecto_sp6_S_contig41_11931_1, Ecto_sp6_S_contig14_3541_1, Ecto_sp6_S_contig42_12062_1, Ecto_sp6_S_contig40_11815_1, Ecto_sp6_S_contig123_2365_1, Ecto_sp6_S_contig61_14999_1, Ecto_sp6_S_contig14_3540_1, Ecto_sp6_S_contig115_1694_1, Ecto_sp6_S_contig104_961_1, Ecto_sp6_S_contig115_1728_1, Ecto_sp6_S_contig10_429_1, Ecto_sp6_S_contig41_11887_1, Ecto_sp6_S_contig64_15276_1, Ecto_sp6_S_contig39_11072_1, Ecto_sp6_S_contig9_18157_1, Ecto_sp6_S_contig23_7218_1, Ecto_sp6_S_contig27_8200_1, Ecto_sp6_S_contig121_2301_1, Ecto_sp6_S_contig45_12550_1, Ecto_sp6_S_contig1_288_1, Ecto_sp6_S_contig32_9644_1, Ecto_sp6_S_contig118_1871_1, Ecto_sp6_S_contig12_2195_1, Ecto_sp6_S_contig33_9974_1, Ecto_sp6_S_contig33_9975_1, Ecto_sp6_S_contig47_12806_1, Ecto_sp6_S_contig62_15058_1, Ecto_sp6_S_contig65_15366_1, Ecto_sp6_S_contig71_16279_1, Ecto_sp6_S_contig136_3276_1, Ecto_sp6_S_contig95_18599_1, Ecto_sp6_S_contig12_2167_1, Ecto_sp6_S_contig12_2168_1, Ecto_sp6_S_contig19_5489_1, Ecto_sp6_S_contig41_12001_1, Ecto_sp6_S_contig25_7593_1, Ecto_sp6_S_contig156_4311_1, Ecto_sp6_S_contig19_5488_1, Ecto_sp6_S_contig2_6076_1, Ecto_sp6_S_contig2_6077_1, Ecto_sp6_S_contig8_17041_1, Ecto_sp6_S_contig291_8710_1, Ecto_sp6_S_contig291_8709_1, Ecto_sp6_S_contig145_3831_1, Ecto_sp6_S_contig171_5008_1, Ecto_sp6_S_contig8_16970_1, Ecto_sp6_S_contig276_8315_1, Ecto_sp6_S_contig133_3176_1, Ecto_sp6_S_contig85_17681_1, Ecto_sp6_S_contig7_16045_1, Ecto_sp6_S_contig46_12717_1, Ecto_sp6_S_contig9_18250_1, Ecto_sp6_S_contig21_6532_1, Ecto_sp6_S_contig39_11115_1, Ecto_sp6_S_contig263_8068_1, Ecto_sp6_S_contig3_8855_1, Ecto_sp6_S_contig20_6305_1, Ecto_sp6_S_contig88_17865_1, Ecto_sp6_S_contig20_6304_1, Ecto_sp6_S_contig88_17866_1, Ecto_sp6_S_contig5_13169_1, Ecto_sp6_S_contig43_12181_1, Ecto_sp6_S_contig413_12010_1